One subsystem of Lactobacillus sanfranciscensis TMW 1.1304 (Tjmoutinho/Lactobacillus), a genome-scale metabolic model of Fructilactobacillus sanfranciscensis TMW 1.1304: 9 reactions and 4 genes.
The model file names no subsystems; reactions are grouped by the subsystem or pathway that their identifiers have in BiGG, VMH, KEGG or MetaCyc, so a group may be only a fragment of its pathway.

reaction | equation | compartment | EC | gene rule | PMID
ATP:pantothenate 4'-phosphotransferase | ATP + PAN <-> ADP + H+ + 4-phosphopantothenate | cytosol | 2.7.1.33 | 714313_._3_._peg_._309 or 714313_._3_._peg_._309 | -
(R)-4'-Phosphopantothenate:L-cysteine ligase | CTP + L-Cysteine + 4-phosphopantothenate -> PPi + CMP + 2 H+ + (R)-4'-Phosphopantothenoyl-L-cysteine | cytosol | 6.3.2.5 | 714313_._3_._peg_._643 | -
ATP:pantothenate 4'-phosphotransferase | ATP + N-Pantothenoylcysteine <-> ADP + H+ + (R)-4'-Phosphopantothenoyl-L-cysteine | cytosol | 2.7.1.33 | 714313_._3_._peg_._309 | -
N-[(R)-4'-Phosphopantothenoyl]-L-cysteine carboxy-lyase | H+ + (R)-4'-Phosphopantothenoyl-L-cysteine -> CO2 + Phosphopantetheine | cytosol | 4.1.1.36 | 714313_._3_._peg_._643 and 714313_._3_._peg_._643 | -
ATP:pantetheine-4'-phosphate adenylyltransferase | ATP + Phosphopantetheine <-> PPi + Dephospho-CoA | cytosol | 2.7.7.3 | 714313_._3_._peg_._957 | -
ATP:dephospho-CoA 3'-phosphotransferase | ATP + Dephospho-CoA -> ADP + CoA + H+ | cytosol | 2.7.1.24 | 714313_._3_._peg_._593 | -
ATP:pantothenate 4'-phosphotransferase | ATP + Pantetheine <-> ADP + H+ + Phosphopantetheine | cytosol | 2.7.1.33, 2.7.1.34 | 714313_._3_._peg_._309 | -
(R)-4'-Phosphopantothenate:L-cysteine ligase | ATP + L-Cysteine + 4-phosphopantothenate -> PPi + AMP + 2 H+ + (R)-4'-Phosphopantothenoyl-L-cysteine | cytosol | 6.3.2.5, 6.3.2.51 | 714313_._3_._peg_._643 | -
CoA:apo-[acyl-carrier-protein] pantetheinephosphotransferase | CoA + apo-ACP -> Adenosine 3-5-bisphosphate + ACP | cytosol | 2.7.8.-, 2.7.8.7 | - | -

Genes: 714313_._3_._peg_._643, 714313_._3_._peg_._593, 714313_._3_._peg_._957, 714313_._3_._peg_._309

Subsystem: Pantothenate and CoA biosynthesis